One subsystem of AGORA2 Escherichia coli O26 H11 str 11368, a genome-scale metabolic model of Escherichia coli O26 H11 str 11368, version 2.01: 36 reactions and 37 genes.

1. 5-deoxyadenosine nuclosidase
   5-Deoxyadenosine + H2O → 5-deoxyribose + Adenine  (cytosol)

2. Trans-aconitate methyltransferase, EC 2.1.1.144
   trans-Aconitate + S-Adenosyl-L-methionine → E-3-carboxy-2-pentenedioate 6-methyl ester + S-Adenosyl-L-homocysteine  (cytosol)
   Genes: ECO26_RS11095
   MetaNetX MNXR441

3. acetylornithine transaminase, EC 2.6.1.11
   N(2)-acetyl-L-ornithine + 2-Oxoglutarate ⇌ 2-acetamido-5-oxopentanoate + L-glutamate  (cytosol)
   Genes: 573235.3.5228_7.peg
   MetaNetX MNXR30610

4. glutamate 5-kinase, EC 2.7.2.11
   ATP + L-glutamate → ADP + L-Glutamate 5-phosphate  (cytosol)
   Genes: 573235.3.301.peg
   MetaNetX MNXR32778

5. Glutamate-5-semialdehyde dehydrogenase, reversible, EC 1.2.1.41
   L-Glutamate 5-phosphate + H+ + NADPH ⇌ L-Glutamate 5-semialdehyde + NADP+ + phosphate  (cytosol)
   Genes: 573235.3.302.peg
   MetaNetX MNXR2454

6. ornithine transacetylase, EC 2.3.1.35
   N(2)-acetyl-L-ornithine + L-glutamate ⇌ N-acetyl-L-glutamate(2-) + Ornithine  (cytosol)
   Genes: 573235.3.5227.peg
   MetaNetX MNXR32051

7. acetylglutamate kinase, EC 2.7.2.8
   N-acetyl-L-glutamate(2-) + ATP → N-acetyl-L-gamma-glutamyl phosphate(3-) + ADP  (cytosol)
   Genes: ECO26_RS26705
   MetaNetX MNXR382

8. Adenosylmethionine Decarboxylase, EC 4.1.1.50
   S-Adenosyl-L-methionine + H+ → S-Adenosylmethioninamine + CO2  (cytosol)
   Genes: ECO26_RS00630
   Rhea 15984; KEGG R00178; MetaNetX MNXR95455

9. allophanate hydrolase, EC 3.5.1.54
   Allophanate + H2O + 3 H+ → 2 CO2 + 2 Ammonium  (cytosol)
   Genes: ECO26_RS04015 and ECO26_RS04020
   MetaNetX MNXR81667

10. amidase, EC 3.5.1.4
   4-Guanidinobutanamide + H2O → 4-Guanidinobutanoate + Ammonium  (cytosol)
   Genes: ECO26_RS01220
   MetaNetX MNXR81677

11. amidase, EC 3.5.1.4
   H2O + 2-Phenylacetamide → Ammonium + phenylacetate  (cytosol)
   Genes: ECO26_RS01220
   MetaNetX MNXR81678

12. amidase, EC 3.5.1.4
   Acetamide + H2O → Acetate + Ammonium  (cytosol)
   Genes: ECO26_RS01220
   MetaNetX MNXR81680

13. amidase, EC 3.5.1.4
   Acrylamide + H2O → acrylate + Ammonium  (cytosol)
   Genes: ECO26_RS01220
   MetaNetX MNXR81681

14. arginine decarboxylase, EC 4.1.1.19
   L-arginine + H+ → agmatinium(2+) + CO2  (cytosol)
   Genes: ECO26_RS27555 or ECO26_RS21140
   MetaNetX MNXR778

15. agmatinase, EC 3.5.3.11
   agmatinium(2+) + H2O → Putrescine + Urea  (cytosol)
   Genes: ECO26_RS21130
   MetaNetX MNXR558

16. Putrescine Transaminase, EC 2.6.1.29
   2-Oxoglutarate + Putrescine → 4-Aminobutanal + L-glutamate  (cytosol)
   Genes: ECO26_RS21880
   MetaNetX MNXR32288

17. urease, EC 3.5.1.5
   H2O + 2 H+ + Urea → CO2 + 2 Ammonium  (cytosol)
   Genes: (ECO26_RS06755 and ECO26_RS06750 and ECO26_RS06745) or (ECO26_RS06770 and ECO26_RS06760 and ECO26_RS06740 and ECO26_RS06765)
   MetaNetX MNXR84402

18. Arginine succinyltransferase, EC 2.3.1.109
   L-arginine + Succinyl-CoA → CoA + H+ + N2-Succinyl-L-arginine  (cytosol)
   Genes: ECO26_RS13135
   MetaNetX MNXR879

19. Succinylarginine dihydrolase, EC 2.6.1.69
   2 H2O + 2 H+ + N2-Succinyl-L-arginine → CO2 + 2 Ammonium + N2-Succinyl-L-ornithine  (cytosol)
   Genes: ECO26_RS13125
   MetaNetX MNXR84149

20. Succinylornithine transaminase, EC 2.6.1.81
   2-Oxoglutarate + N2-Succinyl-L-ornithine → L-glutamate + N2-Succinyl-L-glutamate 5-semialdehyde  (cytosol)
   Genes: ECO26_RS13140
   MetaNetX MNXR32423

21. Succinylglutamic semialdehyde dehydrogenase, EC 1.2.1.71
   H2O + NAD+ + N2-Succinyl-L-glutamate 5-semialdehyde → 2 H+ + NADH + N2-Succinyl-L-glutamate  (cytosol)
   Genes: ECO26_RS13130
   MetaNetX MNXR4831

22. Succinylglutamate desuccinylase, EC 3.5.1.96
   H2O + N2-Succinyl-L-glutamate → L-glutamate + Succinate  (cytosol)
   Genes: ECO26_RS13120
   MetaNetX MNXR32394

23. Carbamate kinase
   ATP + CO2 + Ammonium → ADP + Carbamoyl phosphate + 2 H+  (cytosol)
   Genes: ECO26_RS02840 or ECO26_RS01820

24. L-Erythro-4-Hydroxyglutamate:2-Oxoglutarate Aminotransferase, EC 2.6.1.1
   2-Oxoglutarate + erythro-4-hydroxy-L-glutamate(1-) → 4-hydroxy-2-oxoglutarate(2-) + L-glutamate  (cytosol)
   Genes: ECO26_RS05555
   MetaNetX MNXR33771

25. 2-dehydro-3-deoxy-phosphogluconate aldolase, EC 4.1.2.14
   4-hydroxy-2-oxoglutarate(2-) ⇌ glyoxylate + Pyruvate  (cytosol)
   Genes: ECO26_RS13985 and (ECO26_RS13985 or ECO26_RS21095)
   MetaNetX MNXR1487

26. gamma-glutamyl-gamma aminobutyric acid dehydrogenase, EC 1.2.1.-
   gamma-glutamyl-gamma-butyraldehyde + H2O + NADP+ ⇌ gamma-glutamyl-gamma aminobutyric acid + 2 H+ + NADPH  (cytosol)
   Genes: ECO26_RS09800
   MetaNetX MNXR2598

27. Gamma-glutamyl-gamma aminobutyric acid dehydrogenase, NAD, EC 1.2.1.-
   gamma-glutamyl-gamma-butyraldehyde + H2O + NAD+ ⇌ gamma-glutamyl-gamma aminobutyric acid + 2 H+ + NADH  (cytosol)
   Genes: ECO26_RS09800
   MetaNetX MNXR85589

28. methylthioadenosine nucleosidase, EC 3.2.2.16
   5-Methylthioadenosine + H2O → 5-Methylthio-D-ribose + Adenine  (cytosol)
   Genes: ECO26_RS00830 and ECO26_RS00830
   MetaNetX MNXR3638

29. L-ProlineNADP+ 5-oxidoreductase, EC 1.5.1.2
   NADP+ + L-proline ⇌ 1-Pyrroline-5-carboxylate + 2 H+ + NADPH  (cytosol)
   Genes: ECO26_RS02150
   MetaNetX MNXR7299

30. L-ProlineNAD+ 5-Oxidoreductase, EC 1.5.1.2, 1.5.99.8
   NAD+ + L-proline → 1-Pyrroline-5-carboxylate + 2 H+ + NADH  (cytosol)
   Genes: ECO26_RS02150
   Rhea 14108; KEGG R01248; MetaNetX MNXR102303

31. Proline Dehydrogenase, EC 1.5.-.-, 1.5.99.8
   FAD + L-proline → 1-Pyrroline-5-carboxylate + FADH2 + H+  (cytosol)
   Genes: ECO26_RS06580
   KEGG R10507; MetaNetX MNXR103187

32. Proline dehydrogenase (trans-4-Hydroxy-L-proline), EC 1.5.99.8
   trans-4-hydroxy-L-proline + FAD ⇌ L-1-Pyrroline-3-hydroxy-5-carboxylate + FADH2 + H+  (cytosol)
   Genes: ECO26_RS06580
   MetaNetX MNXR85051

33. Glutathionylspermidine amidase, EC 3.5.1.78
   Glutathionylspermidine + H2O → Reduced glutathione + Spermidine  (cytosol)
   Genes: ECO26_RS21455
   MetaNetX MNXR2822

34. Glutathionylspermidine synthetase, EC 6.3.1.8
   ATP + Reduced glutathione + Spermidine → ADP + Glutathionylspermidine + H+ + phosphate  (cytosol)
   Genes: ECO26_RS21455
   MetaNetX MNXR2823

35. Spermidine acetyltransferase, EC 2.3.1.57
   Acetyl-CoA + Spermidine → N(1)-acetylspermidinium(2+) + CoA + H+  (cytosol)
   Genes: ECO26_RS11935
   MetaNetX MNXR104491

36. Spermidine acetyltransferase (N8), EC 2.3.1.57, 2.6.1.29
   Acetyl-CoA + Spermidine → CoA + H+ + N(8)-acetylspermidinium(2+)  (cytosol)
   Genes: ECO26_RS11935
   MetaNetX MNXR104492

Genes: ECO26_RS26705, ECO26_RS11095, 573235.3.5228_7.peg, ECO26_RS00630, ECO26_RS21130, ECO26_RS04015, ECO26_RS04020, ECO26_RS01220, ECO26_RS27555, ECO26_RS21140, ECO26_RS13135, ECO26_RS02840, ECO26_RS01820, ECO26_RS13985, ECO26_RS21095, ECO26_RS05555, 573235.3.302.peg, ECO26_RS09800, 573235.3.301.peg, ECO26_RS21455, ECO26_RS00830, 573235.3.5227.peg, ECO26_RS02150, ECO26_RS06580, ECO26_RS21880, ECO26_RS13125, ECO26_RS13120, ECO26_RS13130, ECO26_RS13140, ECO26_RS11935, ECO26_RS06755, ECO26_RS06750, ECO26_RS06745, ECO26_RS06770, ECO26_RS06760, ECO26_RS06740, ECO26_RS06765

Subsystem: Arginine and proline metabolism